One subsystem of 2702.505 (emmamglass/bacterialvaginosis_interactions), a genome-scale metabolic model of Gardnerella vaginalis: 34 reactions and 33 genes.
The model file names no subsystems; reactions are grouped by the subsystem or pathway that their identifiers have in BiGG, VMH, KEGG or MetaCyc, so a group may be only a fragment of its pathway.
Identifiers like gvh:HMPREF9231_0807 are KEGG genes, often of other species, which seem to stand in for this genome's matching genes.

1. CARBPSYN-RXN, EC 6.3.5.5
   H2O + 2 ATP + L-Glutamine + H2CO3 → Carbamoylphosphate + 2 ADP + Phosphate + L-Glutamate + 2 H+  (cytosol)
   Genes: gvh:HMPREF9231_0807 or gvh:HMPREF9231_0806 or haxi:HAALTHF_04080n

2. ASPCARBTRANS-RXN, EC 2.1.3.2
   L-Aspartate + Carbamoylphosphate → N-Carbamoyl-L-aspartate + Phosphate + H+  (cytosol)
   Genes: gvg:HMPREF0421_20748

3. Dihydroorotase, EC 3.5.2.3
   H+ + N-Carbamoyl-L-aspartate ⇌ H2O + S-Dihydroorotate  (cytosol)
   Genes: gvg:HMPREF0421_20749

4. (S)-dihydroorotate:quinone oxidoreductase, EC 1.3.5.2
   S-Dihydroorotate + Chinone ⇌ Orotate + Quinol  (cytosol)
   Genes: gvh:HMPREF9231_1161

5. (S)-Dihydroorotate:Nad+ Oxidoreductase, EC 1.3.1.14, 1.3.3.2
   NAD + S-Dihydroorotate ⇌ NADH + H+ + Orotate  (cytosol)
   Genes: gvg:HMPREF0421_20752

6. OPRT, EC 2.4.2.10
   PPi + H+ + Orotidylic acid ⇌ PRPP + Orotate  (cytosol)
   Genes: gvg:HMPREF0421_20753 or bla:BLA_0674

7. UMP diphosphorylase, EC 2.4.2.9
   Uracil + PRPP → UMP + PPi + H+  (cytosol)
   Genes: gvg:HMPREF0421_20089

8. Rxnqt-4150, EC 3.1.3.5
   H2O + UMP → Uridine + Phosphate  (cytosol)
   Genes: bih:BIP78_1623

9. Uridine:Phosphate Alpha-D-Ribosyltransferase, EC 2.4.2.2, 2.4.2.3
   Phosphate + Uridine ⇌ Uracil + Ribose 1-phosphate  (cytosol)
   Genes: atm:ANT_25940

10. deoxyuridine:orthophosphate 2-deoxy-D-ribosyltransferase, EC 2.4.2.1, 2.4.2.23, 2.4.2.3
   Phosphate + Deoxyuridine ⇌ deoxyribose-1-phosphate + Uracil  (cytosol)
   Genes: atm:ANT_25940

11. Ump Kinase, EC 2.7.4.14, 2.7.4.22, 2.7.4.4
   ATP + H+ + UMP ⇌ ADP + UDP  (cytosol)
   Genes: gvg:HMPREF0421_20809 or celh:GXP71_06300

12. 5'-Nucleotidase (Dcmp), EC 3.1.3.-, 3.1.3.5
   dCMP + H2O → Deoxycytidine + Phosphate  (cytosol)
   Genes: bih:BIP78_1623

13. Cytidine-5'-Monophosphate Phosphohydrolase, EC 3.1.3.5, 3.1.3.91
   H2O + CMP → Cytidine + Phosphate  (cytosol)
   Genes: bih:BIP78_1623

14. Dctp Deaminase, EC 3.5.4.13
   dCTP + H2O + H+ ⇌ NH3 + dUTP  (cytosol)
   Genes: gvg:HMPREF0421_20194

15. Dutp Pyrophosphatase, EC 3.6.1.19, 3.6.1.23
   dUTP + H2O → dUMP + PPi + 2 H+  (cytosol)
   Genes: gvg:HMPREF0421_20624 or cst:CLOST_0588 or gvg:HMPREF0421_20398

16. ATP:dUMP phosphotransferase, EC 2.7.4.4, 2.7.4.9
   ATP + H+ + dUMP ⇌ ADP + dUDP  (cytosol)
   Genes: gvg:HMPREF0421_20269

17. 2'-Deoxyuridine 5'-diphosphate:oxidized-thioredoxin, EC 1.17.4.1
   UDP + trdrd ⇌ dUDP + H2O + trdox  (cytosol)
   Genes: mev:Metev_0772 or gvg:HMPREF0421_21333 or gvg:HMPREF0421_21332

18. Atp:Dudp Phosphotransferase, EC 2.7.4.6
   ATP + dUDP ⇌ ADP + dUTP  (cytosol)

19. Thioredoxin Reductase (Nadph), EC 1.6.4.5, 1.8.1.9
   trdox + NADPH + H+ ⇌ trdrd + NADP  (cytosol)
   Genes: tnr:Thena_0898 or gvg:HMPREF0421_20118 or tsm:ASU32_13775 or cmr:Cycma_1744

20. 2'-Deoxycytidine diphosphate:oxidized-thioredoxin 2'-oxidoreductase, EC 1.17.4.1
   CDP + trdrd ⇌ dCDP + H2O + trdox  (cytosol)
   Genes: mev:Metev_0772 or gvg:HMPREF0421_21333 or gvg:HMPREF0421_21332

21. Cytidylate Kinase, EC 2.7.4.14, 2.7.4.25
   ATP + H+ + dCMP ⇌ ADP + dCDP  (cytosol)
   Genes: celh:GXP71_06300

22. 5'-Nucleotidase (Dump), EC 3.1.3.5
   H2O + dUMP → Deoxyuridine + Phosphate  (cytosol)
   Genes: bih:BIP78_1623

23. 5,10-Methylenetetrahydrofolate:dUMP C-methyltransferase, EC 2.1.1.45
   5-10-Methylenetetrahydrofolate + dUMP → dTMP + Dihydrofolate  (cytosol)
   Genes: gvg:HMPREF0421_20547

24. Thymidylate Kinase, EC 2.7.4.12, 2.7.4.13, 2.7.4.9
   dTMP + ATP + H+ ⇌ dTDP + ADP  (cytosol)
   Genes: gvg:HMPREF0421_20269

25. Atp:Dtdp Phosphotransferase, EC 2.7.4.6
   ATP + dTDP ⇌ TTP + ADP  (cytosol)

26. 5'-nucleotidase (dTMP), EC 3.1.3.35, 3.1.3.5
   H2O + dTMP → Thymidine + Phosphate  (cytosol)
   Genes: bih:BIP78_1623

27. ODCase, EC 4.1.1.23
   Orotidylic acid + H+ → CO2 + UMP  (cytosol)
   Genes: gvg:HMPREF0421_20759 or gvh:HMPREF9231_0814

28. ATP:pseudouridine 5'-phosphotransferase, EC 2.7.1.83
   Pseudouridine + ATP ⇌ Pseudouridine 5'-phosphate + ADP + H+  (cytosol)
   Genes: gvg:HMPREF0421_21148

29. Cytidylate Kinase, EC 2.7.4.14, 2.7.4.25
   ATP + CMP + H+ ⇌ ADP + CDP  (cytosol)
   Genes: celh:GXP71_06300

30. P1,P4-Bis(5'-Uridyl)-Tetraphosphate Uridylohydrolase, EC 3.6.1.17
   UppppU + H2O → UTP + H+ + UMP  (cytosol)
   Genes: pas:Pars_2202

31. CTP synthase, EC 6.3.4.2
   H2O + ATP + L-Glutamine + UTP → ADP + Phosphate + L-Glutamate + CTP + 2 H+  (cytosol)
   Genes: gvg:HMPREF0421_21084

32. CTP aminohydrolase, EC 3.5.4.13
   H2O + CTP + H+ ⇌ NH3 + UTP  (cytosol)
   Genes: gvg:HMPREF0421_20194

33. Utp:Ammonia Ligase (Adp-Forming), EC 6.3.4.2
   ATP + NH3 + UTP → ADP + Phosphate + CTP + 2 H+  (cytosol)
   Genes: gvg:HMPREF0421_21084

34. Cytidine-5'-Monophosphate Phosphoribohydrolase, EC 3.2.2.10
   H2O + CMP ⇌ Cytosine + alpha-D-Ribose 5-phosphate  (cytosol)
   Genes: prag:EKN56_03970

Genes: gvg:HMPREF0421_20089, gvg:HMPREF0421_20624, cst:CLOST_0588, gvg:HMPREF0421_20398, tnr:Thena_0898, gvg:HMPREF0421_20118, tsm:ASU32_13775, cmr:Cycma_1744, mev:Metev_0772, gvg:HMPREF0421_21333, gvg:HMPREF0421_21332, gvg:HMPREF0421_20269, gvh:HMPREF9231_0807, gvh:HMPREF9231_0806, haxi:HAALTHF_04080n, gvg:HMPREF0421_21084, gvh:HMPREF9231_1161, bih:BIP78_1623, gvg:HMPREF0421_20748, gvg:HMPREF0421_20547, gvg:HMPREF0421_20194, gvg:HMPREF0421_20759, gvh:HMPREF9231_0814, gvg:HMPREF0421_20749, gvg:HMPREF0421_20809, celh:GXP71_06300, atm:ANT_25940, gvg:HMPREF0421_21148, gvg:HMPREF0421_20752, gvg:HMPREF0421_20753, bla:BLA_0674, pas:Pars_2202, prag:EKN56_03970

Subsystem: Pyrimidine metabolism